# Metabolic pathways - Alteromonas sp. RW2A1 (part 2 of 7)
KEGG pathway altr01100
Organism: Alteromonas sp. RW2A1 (Prokaryotes > Bacteria > other Gammaproteobacteria > Alteromonas)
The steps and any description are KEGG's general ones. This genome's genes are matched to them by orthology.

## De novo purine biosynthesis, PRPP + glutamine => IMP (module M00048, complete in this genome)
Step 6: Aminoimidazole ribotide <=> 5-Carboxyamino-1-(5-phospho-D-ribosyl)imidazole. ATP + Aminoimidazole ribotide + HCO3- <=> ADP + Orthophosphate + 5-Carboxyamino-1-(5-phospho-D-ribosyl)imidazole (R07404, EC 6.3.4.18). Catalysed by 5-(carboxyamino)imidazole ribonucleotide synthase: BM528_02480.
Step 7: 5-Carboxyamino-1-(5-phospho-D-ribosyl)imidazole <=> 1-(5-Phospho-D-ribosyl)-5-amino-4-imidazolecarboxylate (R07405, EC 5.4.99.18). Catalysed by 5-(carboxyamino)imidazole ribonucleotide mutase: BM528_02475.
Step 8: 1-(5-Phospho-D-ribosyl)-5-amino-4-imidazolecarboxylate <=> 1-(5'-Phosphoribosyl)-5-amino-4-(N-succinocarboxamide)-imidazole. ATP + 1-(5-Phospho-D-ribosyl)-5-amino-4-imidazolecarboxylate + L-Aspartate <=> ADP + Orthophosphate + 1-(5'-Phosphoribosyl)-5-amino-4-(N-succinocarboxamide)-imidazole (R04591, EC 6.3.2.6). Catalysed by phosphoribosylaminoimidazole-succinocarboxamide synthase: BM528_05455.
Step 9: 1-(5'-Phosphoribosyl)-5-amino-4-(N-succinocarboxamide)-imidazole <=> 1-(5'-Phosphoribosyl)-5-amino-4-imidazolecarboxamide. 1-(5'-Phosphoribosyl)-5-amino-4-(N-succinocarboxamide)-imidazole <=> Fumarate + 1-(5'-Phosphoribosyl)-5-amino-4-imidazolecarboxamide (R04559, EC 4.3.2.2). Catalysed by adenylosuccinate lyase: BM528_06255.
Step 10: 1-(5'-Phosphoribosyl)-5-amino-4-imidazolecarboxamide <=> 1-(5'-Phosphoribosyl)-5-formamido-4-imidazolecarboxamide. 10-Formyltetrahydrofolate + 1-(5'-Phosphoribosyl)-5-amino-4-imidazolecarboxamide <=> Tetrahydrofolate + 1-(5'-Phosphoribosyl)-5-formamido-4-imidazolecarboxamide (R04560, EC 2.1.2.3). Catalysed by phosphoribosylaminoimidazolecarboxamide formyltransferase / IMP cyclohydrolase: BM528_17280.
Step 11: 1-(5'-Phosphoribosyl)-5-formamido-4-imidazolecarboxamide <=> IMP. IMP + H2O <=> 1-(5'-Phosphoribosyl)-5-formamido-4-imidazolecarboxamide (R01127, EC 3.5.4.10). Catalysed by phosphoribosylaminoimidazolecarboxamide formyltransferase / IMP cyclohydrolase: BM528_17280.

## Heme biosynthesis, plants and bacteria, glutamate => heme (module M00121, complete in this genome)
Step 1: L-Glutamate <=> L-Glutamyl-tRNA(Glu). tRNA(Glu) + L-Glutamate + ATP <=> L-Glutamyl-tRNA(Glu) + Diphosphate + AMP (R05578, EC 6.1.1.17). Catalysed by glutamyl-tRNA synthetase: BM528_07785.
Step 2: L-Glutamyl-tRNA(Glu) <=> (S)-4-Amino-5-oxopentanoate. L-Glutamyl-tRNA(Glu) + NADPH + H+ <=> (S)-4-Amino-5-oxopentanoate + tRNA(Glu) + NADP+ (R04109, EC 1.2.1.70). Catalysed by glutamyl-tRNA reductase: BM528_07025.
Step 3: (S)-4-Amino-5-oxopentanoate <=> 5-Aminolevulinate. 5-Aminolevulinate <=> (S)-4-Amino-5-oxopentanoate (R02272, EC 5.4.3.8). Catalysed by glutamate-1-semialdehyde 2,1-aminomutase: BM528_01990.
Step 4: 5-Aminolevulinate <=> Porphobilinogen. 2 5-Aminolevulinate <=> Porphobilinogen + 2 H2O (R00036, EC 4.2.1.24). Catalysed by porphobilinogen synthase: BM528_02440.
Step 5: Porphobilinogen <=> Hydroxymethylbilane. 4 Porphobilinogen + H2O <=> Hydroxymethylbilane + 4 Ammonia (R00084, EC 2.5.1.61). Catalysed by hydroxymethylbilane synthase: BM528_00700.
Step 6: Hydroxymethylbilane <=> Uroporphyrinogen III. Hydroxymethylbilane <=> Uroporphyrinogen III + H2O (R03165, EC 4.2.1.75). Catalysed by uroporphyrinogen-III synthase: BM528_00695.
Step 7: Uroporphyrinogen III <=> Coproporphyrinogen III. Uroporphyrinogen III <=> Coproporphyrinogen III + 4 CO2 (R03197, EC 4.1.1.37). Catalysed by uroporphyrinogen decarboxylase: BM528_16795.
Step 8: Coproporphyrinogen III <=> Protoporphyrinogen IX. Coproporphyrinogen III + Oxygen <=> Protoporphyrinogen IX + 2 CO2 + 2 H2O (R03220, EC 1.3.3.3). Catalysed by coproporphyrinogen III oxidase: BM528_00150. Alternatively: Coproporphyrinogen III + 2 S-Adenosyl-L-methionine <=> Protoporphyrinogen IX + 2 CO2 + 2 L-Methionine + 2 5'-Deoxyadenosine (R06895, EC 1.3.98.3). Catalysed by oxygen-independent coproporphyrinogen III oxidase: BM528_10820.
Step 9: Protoporphyrinogen IX <=> Protoporphyrin. Protoporphyrinogen IX + 3 Acceptor <=> Protoporphyrin + 3 Reduced acceptor (R12605, EC 1.3.99.-). Catalysed by protoporphyrinogen IX oxidase: BM528_14585.
Step 10: Protoporphyrin <=> Heme. Protoporphyrin + Fe2+ <=> Heme + 2 H+ (R00310, EC 4.98.1.1). Catalysed by protoporphyrin/coproporphyrin ferrochelatase: BM528_16730.

## Histidine biosynthesis, PRPP => histidine (module M00026, complete in this genome)
Step 1: 5-Phospho-alpha-D-ribose 1-diphosphate <=> 1-(5-Phospho-D-ribosyl)-ATP. 1-(5-Phospho-D-ribosyl)-ATP + Diphosphate <=> ATP + 5-Phospho-alpha-D-ribose 1-diphosphate (R01071, EC 2.4.2.17). Catalysed by ATP phosphoribosyltransferase: BM528_07180.
Step 2: 1-(5-Phospho-D-ribosyl)-ATP <=> Phosphoribosyl-AMP. 1-(5-Phospho-D-ribosyl)-ATP + H2O <=> Phosphoribosyl-AMP + Diphosphate (R04035, EC 3.6.1.31). Catalysed by phosphoribosyl-AMP cyclohydrolase / phosphoribosyl-ATP pyrophosphohydrolase: BM528_07215.
Step 3: Phosphoribosyl-AMP <=> 5-(5-Phospho-D-ribosylaminoformimino)-1-(5-phosphoribosyl)-imidazole-4-carboxamide. Phosphoribosyl-AMP + H2O <=> 5-(5-Phospho-D-ribosylaminoformimino)-1-(5-phosphoribosyl)-imidazole-4-carboxamide (R04037, EC 3.5.4.19). Catalysed by phosphoribosyl-AMP cyclohydrolase / phosphoribosyl-ATP pyrophosphohydrolase: BM528_07215.
Step 4: 5-(5-Phospho-D-ribosylaminoformimino)-1-(5-phosphoribosyl)-imidazole-4-carboxamide <=> N-(5'-Phospho-D-1'-ribulosylformimino)-5-amino-1-(5''-phospho-D-ribosyl)-4-imidazolecarboxamide (R04640, EC 5.3.1.16). Catalysed by phosphoribosylformimino-5-aminoimidazole carboxamide ribotide isomerase: BM528_07205.
Step 5: N-(5'-Phospho-D-1'-ribulosylformimino)-5-amino-1-(5''-phospho-D-ribosyl)-4-imidazolecarboxamide <=> D-erythro-1-(Imidazol-4-yl)glycerol 3-phosphate. N-(5'-Phospho-D-1'-ribulosylformimino)-5-amino-1-(5''-phospho-D-ribosyl)-4-imidazolecarboxamide + L-Glutamine <=> D-erythro-1-(Imidazol-4-yl)glycerol 3-phosphate + 1-(5'-Phosphoribosyl)-5-amino-4-imidazolecarboxamide + L-Glutamate (R04558, EC 4.3.2.10). Catalysed by imidazole glycerol-phosphate synthase subunit HisF: BM528_07210; imidazole glycerol-phosphate synthase subunit HisH: BM528_07200.
Step 6: D-erythro-1-(Imidazol-4-yl)glycerol 3-phosphate <=> 3-(Imidazol-4-yl)-2-oxopropyl phosphate. D-erythro-1-(Imidazol-4-yl)glycerol 3-phosphate <=> 3-(Imidazol-4-yl)-2-oxopropyl phosphate + H2O (R03457, EC 4.2.1.19). Catalysed by imidazoleglycerol-phosphate dehydratase / histidinol-phosphatase: BM528_07195.
Step 7: 3-(Imidazol-4-yl)-2-oxopropyl phosphate <=> L-Histidinol phosphate. L-Histidinol phosphate + 2-Oxoglutarate <=> 3-(Imidazol-4-yl)-2-oxopropyl phosphate + L-Glutamate (R03243, EC 2.6.1.9). Catalysed by histidinol-phosphate aminotransferase: BM528_07190, BM528_15045.
Step 8: L-Histidinol phosphate <=> L-Histidinol. L-Histidinol phosphate + H2O <=> L-Histidinol + Orthophosphate (R03013, EC 3.1.3.15). Catalysed by imidazoleglycerol-phosphate dehydratase / histidinol-phosphatase: BM528_07195.
Step 9: L-Histidinol <=> L-Histidinal. L-Histidinol + NAD+ <=> L-Histidinal + NADH + H+ (R03012, EC 1.1.1.23). Catalysed by histidinol dehydrogenase: BM528_07185.
Step 10: L-Histidinal <=> L-Histidine. L-Histidinal + H2O + NAD+ <=> L-Histidine + NADH + H+ (R01163, EC 1.1.1.23). Catalysed by histidinol dehydrogenase: BM528_07185.

## Glycolysis (Embden-Meyerhof pathway), glucose => pyruvate (module M00001, complete in this genome)
Step 1: alpha-D-Glucose <=> alpha-D-Glucose 6-phosphate. ATP + alpha-D-Glucose <=> ADP + alpha-D-Glucose 6-phosphate (R01786, EC 2.7.1.2). Catalysed by glucokinase: BM528_11125.
Step 2: alpha-D-Glucose 6-phosphate <=> D-Fructose 6-phosphate. Reaction R13199 (BM528_14170), as in step 9 of module M00004.
Step 3: D-Fructose 6-phosphate <=> D-Fructose 1,6-bisphosphate. ATP + D-Fructose 6-phosphate <=> ADP + D-Fructose 1,6-bisphosphate (R00756, EC 2.7.1.11). Catalysed by 6-phosphofructokinase 1: BM528_10085.
Step 4: D-Fructose 1,6-bisphosphate <=> Glycerone phosphate + D-Glyceraldehyde 3-phosphate (R01068, EC 4.1.2.13). Catalysed by fructose-bisphosphate aldolase, class I: BM528_03920.
Step 5: Glycerone phosphate <=> D-Glyceraldehyde 3-phosphate. D-Glyceraldehyde 3-phosphate <=> Glycerone phosphate (R01015, EC 5.3.1.1). Catalysed by triosephosphate isomerase (TIM): BM528_06050.
Step 6: D-Glyceraldehyde 3-phosphate <=> 3-Phospho-D-glyceroyl phosphate. D-Glyceraldehyde 3-phosphate + Orthophosphate + NAD+ <=> 3-Phospho-D-glyceroyl phosphate + NADH + H+ (R01061, EC 1.2.1.12). Catalysed by glyceraldehyde 3-phosphate dehydrogenase (phosphorylating): BM528_11075, BM528_11110.
Step 7: 3-Phospho-D-glyceroyl phosphate <=> 3-Phospho-D-glycerate. ATP + 3-Phospho-D-glycerate <=> ADP + 3-Phospho-D-glyceroyl phosphate (R01512, EC 2.7.2.3). Catalysed by phosphoglycerate kinase: BM528_03915.
Step 8: 3-Phospho-D-glycerate <=> 2-Phospho-D-glycerate. 2-Phospho-D-glycerate <=> 3-Phospho-D-glycerate (R01518, EC 5.4.2.11). Catalysed by 2,3-bisphosphoglycerate-dependent phosphoglycerate mutase: gpmA (BM528_01810).
Step 9: 2-Phospho-D-glycerate <=> Phosphoenolpyruvate. 2-Phospho-D-glycerate <=> Phosphoenolpyruvate + H2O (R00658, EC 4.2.1.11). Catalysed by enolase 1/2/3: BM528_04155.
Step 10: Phosphoenolpyruvate <=> Pyruvate. ATP + Pyruvate <=> ADP + Phosphoenolpyruvate (R00200, EC 2.7.1.40). Catalysed by pyruvate kinase: BM528_11150.

## Lysine biosynthesis, succinyl-DAP pathway, aspartate => lysine (module M00016, complete in this genome)
Step 1: L-Aspartate <=> 4-Phospho-L-aspartate. ATP + L-Aspartate <=> ADP + 4-Phospho-L-aspartate (R00480, EC 2.7.2.4). Catalysed by aspartate kinase: BM528_03390; bifunctional aspartokinase / homoserine dehydrogenase 1: BM528_14190.
Step 2: 4-Phospho-L-aspartate <=> L-Aspartate 4-semialdehyde. L-Aspartate 4-semialdehyde + Orthophosphate + NADP+ <=> 4-Phospho-L-aspartate + NADPH + H+ (R02291, EC 1.2.1.11). Catalysed by aspartate-semialdehyde dehydrogenase: BM528_08015, BM528_11620.
Step 3: L-Aspartate 4-semialdehyde <=> (2S,4S)-4-Hydroxy-2,3,4,5-tetrahydrodipicolinate. L-Aspartate 4-semialdehyde + Pyruvate <=> (2S,4S)-4-Hydroxy-2,3,4,5-tetrahydrodipicolinate + H2O (R10147, EC 4.3.3.7). Catalysed by 4-hydroxy-tetrahydrodipicolinate synthase: BM528_05465.
Step 4: (2S,4S)-4-Hydroxy-2,3,4,5-tetrahydrodipicolinate <=> 2,3,4,5-Tetrahydrodipicolinate. 2,3,4,5-Tetrahydrodipicolinate + NAD+ + H2O <=> (2S,4S)-4-Hydroxy-2,3,4,5-tetrahydrodipicolinate + NADH + H+ (R04198, EC 1.17.1.8). Catalysed by 4-hydroxy-tetrahydrodipicolinate reductase: BM528_07410. Alternatively: 2,3,4,5-Tetrahydrodipicolinate + NADP+ + H2O <=> (2S,4S)-4-Hydroxy-2,3,4,5-tetrahydrodipicolinate + NADPH + H+ (R04199, EC 1.17.1.8). Catalysed by 4-hydroxy-tetrahydrodipicolinate reductase: BM528_07410.
Step 5: 2,3,4,5-Tetrahydrodipicolinate <=> N-Succinyl-2-L-amino-6-oxoheptanedioate. Succinyl-CoA + 2,3,4,5-Tetrahydrodipicolinate + H2O <=> CoA + N-Succinyl-2-L-amino-6-oxoheptanedioate (R04365, EC 2.3.1.117). Catalysed by 2,3,4,5-tetrahydropyridine-2,6-dicarboxylate N-succinyltransferase: BM528_04435.
Step 6: N-Succinyl-2-L-amino-6-oxoheptanedioate <=> N-Succinyl-LL-2,6-diaminoheptanedioate. N-Succinyl-LL-2,6-diaminoheptanedioate + 2-Oxoglutarate <=> N-Succinyl-2-L-amino-6-oxoheptanedioate + L-Glutamate (R04475, EC 2.6.1.17). Catalysed by acetylornithine/N-succinyldiaminopimelate aminotransferase: BM528_02055.
Step 7: N-Succinyl-LL-2,6-diaminoheptanedioate <=> LL-2,6-Diaminoheptanedioate. N-Succinyl-LL-2,6-diaminoheptanedioate + H2O <=> Succinate + LL-2,6-Diaminoheptanedioate (R02734, EC 3.5.1.18). Catalysed by succinyl-diaminopimelate desuccinylase: BM528_06890.
Step 8: LL-2,6-Diaminoheptanedioate <=> meso-2,6-Diaminoheptanedioate (R02735, EC 5.1.1.7). Catalysed by diaminopimelate epimerase: BM528_00960.
Step 9: meso-2,6-Diaminoheptanedioate <=> L-Lysine. meso-2,6-Diaminoheptanedioate <=> L-Lysine + CO2 (R00451, EC 4.1.1.20). Catalysed by diaminopimelate decarboxylase: BM528_00965.

## Riboflavin biosynthesis, plants and bacteria, GTP => riboflavin/FMN/FAD (module M00125, complete in this genome)
Step 1: GTP <=> 2,5-Diamino-6-(5-phospho-D-ribosylamino)pyrimidin-4(3H)-one. GTP + 4 H2O <=> Formate + 2,5-Diamino-6-(5-phospho-D-ribosylamino)pyrimidin-4(3H)-one + 2 Orthophosphate (R00425, EC 3.5.4.25). Catalysed by GTP cyclohydrolase II: BM528_00895; 3,4-dihydroxy 2-butanone 4-phosphate synthase / GTP cyclohydrolase II: BM528_12240.
Step 2: 2,5-Diamino-6-(5-phospho-D-ribosylamino)pyrimidin-4(3H)-one <=> 5-Amino-6-(5'-phosphoribosylamino)uracil. 2,5-Diamino-6-(5-phospho-D-ribosylamino)pyrimidin-4(3H)-one + H2O <=> 5-Amino-6-(5'-phosphoribosylamino)uracil + Ammonia (R03459, EC 3.5.4.26). Catalysed by diaminohydroxyphosphoribosylaminopyrimidine deaminase / 5-amino-6-(5-phosphoribosylamino)uracil reductase: BM528_12250.
Step 3: 5-Amino-6-(5'-phosphoribosylamino)uracil <=> 5-Amino-6-(5'-phospho-D-ribitylamino)uracil. 5-Amino-6-(5'-phospho-D-ribitylamino)uracil + NADP+ <=> 5-Amino-6-(5'-phosphoribosylamino)uracil + NADPH + H+ (R03458, EC 1.1.1.193). Catalysed by diaminohydroxyphosphoribosylaminopyrimidine deaminase / 5-amino-6-(5-phosphoribosylamino)uracil reductase: BM528_12250.
Step 4: 5-Amino-6-(5'-phospho-D-ribitylamino)uracil <=> 5-Amino-6-(1-D-ribitylamino)uracil. 5-Amino-6-(5'-phospho-D-ribitylamino)uracil + H2O <=> 5-Amino-6-(1-D-ribitylamino)uracil + Orthophosphate (R07280, EC 3.1.3.104). Catalysed by FMN hydrolase / 5-amino-6-(5-phospho-D-ribitylamino)uracil phosphatase: BM528_00945.
Step 5: New starting compound: D-Ribulose 5-phosphate <=> L-3,4-Dihydroxybutan-2-one 4-phosphate. D-Ribulose 5-phosphate <=> L-3,4-Dihydroxybutan-2-one 4-phosphate + Formate (R07281, EC 4.1.99.12). Catalysed by 3,4-dihydroxy 2-butanone 4-phosphate synthase / GTP cyclohydrolase II: BM528_12240.
Step 6: 5-Amino-6-(1-D-ribitylamino)uracil + L-3,4-Dihydroxybutan-2-one 4-phosphate <=> 6,7-Dimethyl-8-(D-ribityl)lumazine. 5-Amino-6-(1-D-ribitylamino)uracil + L-3,4-Dihydroxybutan-2-one 4-phosphate <=> 6,7-Dimethyl-8-(D-ribityl)lumazine + 2 H2O + Orthophosphate (R04457, EC 2.5.1.78). Catalysed by 6,7-dimethyl-8-ribityllumazine synthase: BM528_12235.
Step 7: 6,7-Dimethyl-8-(D-ribityl)lumazine <=> Riboflavin. 2 6,7-Dimethyl-8-(D-ribityl)lumazine <=> Riboflavin + 5-Amino-6-(1-D-ribitylamino)uracil (R00066, EC 2.5.1.9). Catalysed by riboflavin synthase: BM528_12245.
Step 8: Riboflavin <=> FMN. ATP + Riboflavin <=> ADP + FMN (R00549, EC 2.7.1.26). Catalysed by riboflavin kinase / FMN adenylyltransferase: BM528_12460.
Step 9: FMN <=> FAD. ATP + FMN <=> Diphosphate + FAD (R00161, EC 2.7.7.2). Catalysed by riboflavin kinase / FMN adenylyltransferase: BM528_12460.

## Leucine degradation, leucine => acetoacetate + acetyl-CoA (module M00036, complete in this genome)
Step 1: L-Leucine <=> 4-Methyl-2-oxopentanoate. L-Leucine + 2-Oxoglutarate <=> 4-Methyl-2-oxopentanoate + L-Glutamate (R01090, EC 2.6.1.42). Catalysed by branched-chain amino acid aminotransferase: BM528_03865.
Step 2: 4-Methyl-2-oxopentanoate + Enzyme N6-(lipoyl)lysine => [Dihydrolipoyllysine-residue (2-methylpropanoyl)transferase] S-(3-methylbutanoyl)dihydrolipoyllysine. 4-Methyl-2-oxopentanoate + Thiamin diphosphate <=> 3-Methyl-1-hydroxybutyl-ThPP + CO2 (R07601, EC 1.2.4.4). Catalysed by 2-oxoisovalerate dehydrogenase E1 component subunit alpha: BM528_04620; 2-oxoisovalerate dehydrogenase E1 component subunit beta: BM528_04625. Then: 3-Methyl-1-hydroxybutyl-ThPP + Enzyme N6-(lipoyl)lysine <=> [Dihydrolipoyllysine-residue (2-methylpropanoyl)transferase] S-(3-methylbutanoyl)dihydrolipoyllysine + Thiamin diphosphate (R07602, EC 1.2.4.4). Catalysed by 2-oxoisovalerate dehydrogenase E1 component subunit alpha: BM528_04620; 2-oxoisovalerate dehydrogenase E1 component subunit beta: BM528_04625.
Step 3: [Dihydrolipoyllysine-residue (2-methylpropanoyl)transferase] S-(3-methylbutanoyl)dihydrolipoyllysine <=> 3-Methylbutanoyl-CoA + Enzyme N6-(dihydrolipoyl)lysine. 3-Methylbutanoyl-CoA + Enzyme N6-(dihydrolipoyl)lysine <=> CoA + [Dihydrolipoyllysine-residue (2-methylpropanoyl)transferase] S-(3-methylbutanoyl)dihydrolipoyllysine (R04097, EC 2.3.1.168). Catalysed by 2-oxoisovalerate dehydrogenase E2 component (dihydrolipoyl transacylase): BM528_04630.
Step 4: Enzyme N6-(dihydrolipoyl)lysine <=> Enzyme N6-(lipoyl)lysine. Reaction R07618 (BM528_13820), as in step 6 of module M00009.
Step 5: From the product of step 3: 3-Methylbutanoyl-CoA <=> 3-Methylcrotonyl-CoA. 3-Methylbutanoyl-CoA + FAD <=> 3-Methylcrotonyl-CoA + FADH2 (R04095, EC 1.3.8.4, 1.3.8.7). Catalysed by acyl-CoA dehydrogenase: BM528_00655, BM528_03525, BM528_10800; isovaleryl-CoA dehydrogenase: BM528_06440.
Step 6: 3-Methylcrotonyl-CoA <=> 3-Methylglutaconyl-CoA. ATP + 3-Methylcrotonyl-CoA + HCO3- <=> ADP + Orthophosphate + 3-Methylglutaconyl-CoA (R04138, EC 6.4.1.4). Catalysed by 3-methylcrotonyl-CoA carboxylase alpha subunit: BM528_06455; 3-methylcrotonyl-CoA carboxylase beta subunit: BM528_06445.
Step 7: 3-Methylglutaconyl-CoA <=> (S)-3-Hydroxy-3-methylglutaryl-CoA. (S)-3-Hydroxy-3-methylglutaryl-CoA <=> 3-Methylglutaconyl-CoA + H2O (R02085, EC 4.2.1.18). Catalysed by methylglutaconyl-CoA hydratase: BM528_06450.
Step 8: (S)-3-Hydroxy-3-methylglutaryl-CoA <=> Acetoacetate. (S)-3-Hydroxy-3-methylglutaryl-CoA <=> Acetyl-CoA + Acetoacetate (R01360, EC 4.1.3.4). Catalysed by hydroxymethylglutaryl-CoA lyase: BM528_06460.

## Ubiquinone biosynthesis, prokaryotes, chorismate (+ polyprenyl-PP) => ubiquinol (module M00117, complete in this genome)
Step 1: Chorismate <=> 4-Hydroxybenzoate. 4-Hydroxybenzoate + Pyruvate <=> Chorismate (R01302, EC 4.1.3.40). Catalysed by chorismate lyase: BM528_00365.
Step 2: 4-Hydroxybenzoate + all-trans-Polyprenyl diphosphate <=> 4-Hydroxy-3-polyprenylbenzoate. all-trans-Polyprenyl diphosphate + 4-Hydroxybenzoate <=> 4-Hydroxy-3-polyprenylbenzoate + Diphosphate (R05000, EC 2.5.1.39). Catalysed by 4-hydroxybenzoate polyprenyltransferase: BM528_00370.
Step 3: 4-Hydroxy-3-polyprenylbenzoate <=> 2-Polyprenylphenol. 2-Polyprenylphenol + CO2 <=> 4-Hydroxy-3-polyprenylbenzoate (R04985, EC 4.1.1.98). Catalysed by 4-hydroxy-3-polyprenylbenzoate decarboxylase: BM528_16050; flavin prenyltransferase: BM528_00995.
Step 4: 2-Polyprenylphenol <=> 2-Polyprenyl-6-hydroxyphenol. 2-Polyprenylphenol + NADPH + H+ + Oxygen <=> 2-Polyprenyl-6-hydroxyphenol + NADP+ + H2O (R08768, EC 1.14.13.240). Catalysed by 2-polyprenylphenol 6-hydroxylase: BM528_13715.
Step 5: 2-Polyprenyl-6-hydroxyphenol <=> 2-Polyprenyl-6-methoxyphenol. 2-Polyprenyl-6-hydroxyphenol + S-Adenosyl-L-methionine <=> 2-Polyprenyl-6-methoxyphenol + S-Adenosyl-L-homocysteine (R08769, EC 2.1.1.222). Catalysed by 2-polyprenyl-6-hydroxyphenyl methylase / 3-demethylubiquinone-9 3-methyltransferase: BM528_05405, BM528_16705.
Step 6: 2-Polyprenyl-6-methoxyphenol <=> 2-Methoxy-6-all-trans-polyprenyl-1,4-benzoquinol. 2-Polyprenyl-6-methoxyphenol + Oxygen <=> 2-Methoxy-6-all-trans-polyprenyl-1,4-benzoquinol + H2O (R12658, EC 1.14.13.-). Catalysed by 2-octaprenyl-6-methoxyphenol hydroxylase: BM528_13720.
Step 7: 2-Methoxy-6-all-trans-polyprenyl-1,4-benzoquinol <=> 5-Methoxy-2-methyl-3-(all-trans-polyprenyl)benzene-1,4-diol. S-Adenosyl-L-methionine + 2-Methoxy-6-all-trans-polyprenyl-1,4-benzoquinol <=> S-Adenosyl-L-homocysteine + 5-Methoxy-2-methyl-3-(all-trans-polyprenyl)benzene-1,4-diol (R09737, EC 2.1.1.201). Catalysed by demethylmenaquinone methyltransferase / 2-methoxy-6-polyprenyl-1,4-benzoquinol methylase: BM528_16120.
Step 8: 5-Methoxy-2-methyl-3-(all-trans-polyprenyl)benzene-1,4-diol <=> 3-Demethylubiquinol. 5-Methoxy-2-methyl-3-(all-trans-polyprenyl)benzene-1,4-diol + Reduced acceptor + Oxygen <=> 3-Demethylubiquinol + Acceptor + H2O (R12067, EC 1.14.99.60). Catalysed by 3-demethoxyubiquinol 3-hydroxylase: ubiF (BM528_07300); 3-demethoxyubiquinol 3-hydroxylase: BM528_10575.
Step 9: 3-Demethylubiquinol <=> Ubiquinol. S-Adenosyl-L-methionine + 3-Demethylubiquinol <=> S-Adenosyl-L-homocysteine + Ubiquinol (R12657, EC 2.1.1.64). Catalysed by 2-polyprenyl-6-hydroxyphenyl methylase / 3-demethylubiquinone-9 3-methyltransferase: BM528_05405, BM528_16705.

## Deoxyribonucleotide biosynthesis, ADP/GDP/CDP/UDP => dATP/dGTP/dCTP/dUTP (module M00053, complete in this genome)
Step 1: ADP <=> dADP. dADP + Thioredoxin disulfide + H2O <=> Thioredoxin + ADP (R02017, EC 1.17.4.1). Catalysed by ribonucleoside-diphosphate reductase alpha chain: BM528_05410; ribonucleoside-diphosphate reductase beta chain: BM528_05415.
Step 2: dADP <=> dATP. ATP + dADP <=> ADP + dATP (R01137, EC 2.7.4.6). Catalysed by nucleoside-diphosphate kinase: BM528_12685.
Step 3: New starting compound: GDP <=> dGDP. dGDP + Thioredoxin disulfide + H2O <=> GDP + Thioredoxin (R02019, EC 1.17.4.1). Catalysed by ribonucleoside-diphosphate reductase alpha chain: BM528_05410; ribonucleoside-diphosphate reductase beta chain: BM528_05415.
Step 4: dGDP <=> dGTP. ATP + dGDP <=> ADP + dGTP (R01857, EC 2.7.4.6). Catalysed by nucleoside-diphosphate kinase: BM528_12685.
Step 5: New starting compound: CDP <=> dCDP. dCDP + Thioredoxin disulfide + H2O <=> Thioredoxin + CDP (R02024, EC 1.17.4.1). Catalysed by ribonucleoside-diphosphate reductase alpha chain: BM528_05410; ribonucleoside-diphosphate reductase beta chain: BM528_05415.
Step 6: dCDP <=> dCTP. ATP + dCDP <=> ADP + dCTP (R02326, EC 2.7.4.6). Catalysed by nucleoside-diphosphate kinase: BM528_12685.
Step 7: New starting compound: UDP <=> dUDP. dUDP + Thioredoxin disulfide + H2O <=> Thioredoxin + UDP (R02018, EC 1.17.4.1). Catalysed by ribonucleoside-diphosphate reductase alpha chain: BM528_05410; ribonucleoside-diphosphate reductase beta chain: BM528_05415.
Step 8: dUDP <=> dUTP. ATP + dUDP <=> ADP + dUTP (R02331, EC 2.7.4.6). Catalysed by nucleoside-diphosphate kinase: BM528_12685.

## Gluconeogenesis, oxaloacetate => fructose-6P (module M00003, complete in this genome)
Step 1: Oxaloacetate <=> Phosphoenolpyruvate. ATP + Oxaloacetate <=> ADP + Phosphoenolpyruvate + CO2 (R00341, EC 4.1.1.49). Catalysed by phosphoenolpyruvate carboxykinase (ATP): BM528_17375.
Step 2: Phosphoenolpyruvate <=> 2-Phospho-D-glycerate. Reaction R00658 (BM528_04155), as in step 9 of module M00001.
Step 3: 2-Phospho-D-glycerate <=> 3-Phospho-D-glycerate. Reaction R01518 (gpmA), as in step 8 of module M00001.
Step 4: 3-Phospho-D-glycerate <=> 3-Phospho-D-glyceroyl phosphate. Reaction R01512 (BM528_03915), as in step 7 of module M00001.
Step 5: 3-Phospho-D-glyceroyl phosphate <=> D-Glyceraldehyde 3-phosphate. Reaction R01061 (BM528_11075, BM528_11110), as in step 6 of module M00001.
Step 6: D-Glyceraldehyde 3-phosphate <=> Glycerone phosphate. Reaction R01015 (BM528_06050), as in step 5 of module M00001.
Step 7: Glycerone phosphate + D-Glyceraldehyde 3-phosphate <=> D-Fructose 1,6-bisphosphate. Reaction R01068 (BM528_03920), as in step 4 of module M00001.
Step 8: D-Fructose 1,6-bisphosphate <=> D-Fructose 6-phosphate. D-Fructose 1,6-bisphosphate + H2O <=> D-Fructose 6-phosphate + Orthophosphate (R00762, EC 3.1.3.11). Catalysed by fructose-1,6-bisphosphatase I: BM528_01005.

## Siroheme biosynthesis, glutamyl-tRNA => siroheme (module M00846, complete in this genome)
Step 1: L-Glutamyl-tRNA(Glu) <=> (S)-4-Amino-5-oxopentanoate. Reaction R04109 (BM528_07025), as in step 2 of module M00121.
Step 2: (S)-4-Amino-5-oxopentanoate <=> 5-Aminolevulinate. Reaction R02272 (BM528_01990), as in step 3 of module M00121.
Step 3: 5-Aminolevulinate <=> Porphobilinogen. Reaction R00036 (BM528_02440), as in step 4 of module M00121.
Step 4: Porphobilinogen <=> Hydroxymethylbilane. Reaction R00084 (BM528_00700), as in step 5 of module M00121.
Step 5: Hydroxymethylbilane <=> Uroporphyrinogen III. Reaction R03165 (BM528_00695), as in step 6 of module M00121.
Step 6: Uroporphyrinogen III <=> Precorrin 2. 2 S-Adenosyl-L-methionine + Uroporphyrinogen III <=> 2 S-Adenosyl-L-homocysteine + Precorrin 2 (R03194, EC 2.1.1.107). Catalysed by uroporphyrin-III C-methyltransferase / precorrin-2 dehydrogenase / sirohydrochlorin ferrochelatase: BM528_02195, BM528_03000; uroporphyrin-III C-methyltransferase: BM528_00690.
Step 7: Precorrin 2 <=> Sirohydrochlorin. Precorrin 2 + NAD+ <=> Sirohydrochlorin + NADH + H+ (R03947, EC 1.3.1.76). Catalysed by uroporphyrin-III C-methyltransferase / precorrin-2 dehydrogenase / sirohydrochlorin ferrochelatase: BM528_02195, BM528_03000.
Step 8: Sirohydrochlorin <=> Siroheme. Siroheme + 2 H+ <=> Fe2+ + Sirohydrochlorin (R02864, EC 4.99.1.4). Catalysed by uroporphyrin-III C-methyltransferase / precorrin-2 dehydrogenase / sirohydrochlorin ferrochelatase: BM528_02195, BM528_03000.

## Methylcitrate cycle (module M00982, complete in this genome)
Step 1: Oxaloacetate + Propanoyl-CoA <=> 2-Methylcitrate. 2-Methylcitrate + CoA <=> Propanoyl-CoA + Oxaloacetate + H2O (R00931, EC 2.3.3.5). Catalysed by 2-methylcitrate synthase: BM528_14380.
Step 2: 2-Methylcitrate <=> 2-Methyl-trans-aconitate. 2-Methylcitrate <=> 2-Methyl-trans-aconitate + H2O (R11263, EC 4.2.1.117). Catalysed by 2-methylcitrate dehydratase (2-methyl-trans-aconitate forming): BM528_14385.
Step 3: 2-Methyl-trans-aconitate <=> (Z)-But-2-ene-1,2,3-tricarboxylate (R11264, EC 5.3.3.-). Catalysed by 2-methylaconitate isomerase: BM528_14390.
Step 4: (Z)-But-2-ene-1,2,3-tricarboxylate <=> (2S,3R)-3-Hydroxybutane-1,2,3-tricarboxylate. (2S,3R)-3-Hydroxybutane-1,2,3-tricarboxylate <=> (Z)-But-2-ene-1,2,3-tricarboxylate + H2O (R04425, EC 4.2.1.99). Catalysed by aconitate hydratase 2 / 2-methylisocitrate dehydratase: BM528_04405; aconitate hydratase A / 2-methylisocitrate dehydratase: BM528_01820.
Step 5: (2S,3R)-3-Hydroxybutane-1,2,3-tricarboxylate <=> Succinate. (2S,3R)-3-Hydroxybutane-1,2,3-tricarboxylate <=> Pyruvate + Succinate (R00409, EC 4.1.3.30). Catalysed by isocitrate/methylisocitrate lyase: BM528_12885; methylisocitrate lyase: BM528_14375.
Step 6: Succinate <=> Fumarate. Reaction R02164 (BM528_10290, BM528_10285, BM528_10300, BM528_10295), as in step 8 of module M00009.
Step 7: Fumarate <=> (S)-Malate. Reaction R01082 (BM528_04600, aspA), as in step 9 of module M00009.
Step 8: (S)-Malate <=> Oxaloacetate. Reaction R00342 (BM528_15485), as in step 10 of module M00009.

## Shikimate pathway, phosphoenolpyruvate + erythrose-4P => chorismate (module M00022, complete in this genome)
Step 1: Phosphoenolpyruvate + D-Erythrose 4-phosphate <=> 2-Dehydro-3-deoxy-D-arabino-heptonate 7-phosphate. Phosphoenolpyruvate + D-Erythrose 4-phosphate + H2O <=> 2-Dehydro-3-deoxy-D-arabino-heptonate 7-phosphate + Orthophosphate (R01826, EC 2.5.1.54). Catalysed by 3-deoxy-7-phosphoheptulonate synthase: BM528_07855, BM528_08285.
Step 2: 2-Dehydro-3-deoxy-D-arabino-heptonate 7-phosphate <=> 3-Dehydroquinate. 2-Dehydro-3-deoxy-D-arabino-heptonate 7-phosphate <=> 3-Dehydroquinate + Orthophosphate (R03083, EC 4.2.3.4). Catalysed by 3-dehydroquinate synthase: BM528_02105.
Step 3: 3-Dehydroquinate <=> 3-Dehydroshikimate. 3-Dehydroquinate <=> 3-Dehydroshikimate + H2O (R03084, EC 4.2.1.10). Catalysed by 3-dehydroquinate dehydratase II: BM528_17205.
Step 4: 3-Dehydroshikimate <=> Shikimate. Shikimate + NADP+ <=> 3-Dehydroshikimate + NADPH + H+ (R02413, EC 1.1.1.25). Catalysed by shikimate dehydrogenase: BM528_00165.
Step 5: Shikimate <=> Shikimate 3-phosphate. ATP + Shikimate <=> ADP + Shikimate 3-phosphate (R02412, EC 2.7.1.71). Catalysed by shikimate kinase: BM528_02110.
Step 6: Shikimate 3-phosphate <=> 5-O-(1-Carboxyvinyl)-3-phosphoshikimate. Phosphoenolpyruvate + Shikimate 3-phosphate <=> Orthophosphate + 5-O-(1-Carboxyvinyl)-3-phosphoshikimate (R03460, EC 2.5.1.19). Catalysed by 3-phosphoshikimate 1-carboxyvinyltransferase: BM528_05390.
Step 7: 5-O-(1-Carboxyvinyl)-3-phosphoshikimate <=> Chorismate. 5-O-(1-Carboxyvinyl)-3-phosphoshikimate <=> Chorismate + Orthophosphate (R01714, EC 4.2.3.5). Catalysed by chorismate synthase: BM528_08695.

## Pyridoxal phosphate biosynthesis, erythrose-4P => pyridoxal-P (module M00124, complete in this genome)
Step 1: D-Erythrose 4-phosphate <=> 4-Phospho-D-erythronate. D-Erythrose 4-phosphate + NAD+ + H2O <=> 4-Phospho-D-erythronate + NADH + H+ (R01825, EC 1.2.1.72). Catalysed by D-erythrose 4-phosphate dehydrogenase: gapA (BM528_03910).
Step 2: 4-Phospho-D-erythronate <=> 2-Oxo-3-hydroxy-4-phosphobutanoate. 4-Phospho-D-erythronate + NAD+ <=> 2-Oxo-3-hydroxy-4-phosphobutanoate + NADH + H+ (R04210, EC 1.1.1.290). Catalysed by erythronate-4-phosphate dehydrogenase: BM528_11625.
Step 3: 2-Oxo-3-hydroxy-4-phosphobutanoate <=> O-Phospho-4-hydroxy-L-threonine. O-Phospho-4-hydroxy-L-threonine + 2-Oxoglutarate <=> 2-Oxo-3-hydroxy-4-phosphobutanoate + L-Glutamate (R05085, EC 2.6.1.52). Catalysed by phosphoserine aminotransferase: BM528_05395.
Step 4: O-Phospho-4-hydroxy-L-threonine <=> 2-Amino-3-oxo-4-phosphonooxybutyrate. O-Phospho-4-hydroxy-L-threonine + NAD+ <=> 2-Amino-3-oxo-4-phosphonooxybutyrate + NADH + H+ (R05681, EC 1.1.1.262). Catalysed by 4-hydroxythreonine-4-phosphate dehydrogenase: BM528_03420.
Step 5: 2-Amino-3-oxo-4-phosphonooxybutyrate <=> 3-Amino-2-oxopropyl phosphate. 2-Amino-3-oxo-4-phosphonooxybutyrate <=> 3-Amino-2-oxopropyl phosphate + CO2 (R07406, EC 1.1.1.262). Catalysed by 4-hydroxythreonine-4-phosphate dehydrogenase: BM528_03420.
Step 6: 3-Amino-2-oxopropyl phosphate <=> Pyridoxine phosphate. 3-Amino-2-oxopropyl phosphate + 1-Deoxy-D-xylulose 5-phosphate <=> Pyridoxine phosphate + Orthophosphate + 2 H2O (R05838, EC 2.6.99.2). Catalysed by pyridoxine 5-phosphate synthase: BM528_03465.
Step 7: Pyridoxine phosphate <=> Pyridoxal phosphate. Pyridoxine phosphate + Oxygen <=> Hydrogen peroxide + Pyridoxal phosphate (R00278, EC 1.4.3.5). Catalysed by pyridoxamine 5'-phosphate oxidase: BM528_05875, BM528_12305.

## UDP-MurNAc biosynthesis, Fru-6P => UDP-MurNAc (module M00995, complete in this genome)
Step 1: D-Fructose 6-phosphate <=> D-Glucosamine 6-phosphate. L-Glutamine + D-Fructose 6-phosphate <=> L-Glutamate + D-Glucosamine 6-phosphate (R00768, EC 2.6.1.16). Catalysed by glutamine---fructose-6-phosphate transaminase (isomerizing): BM528_17095.
Step 2: D-Glucosamine 6-phosphate <=> alpha-D-Glucosamine 1-phosphate. alpha-D-Glucosamine 1-phosphate <=> D-Glucosamine 6-phosphate (R02060, EC 5.4.2.10). Catalysed by phosphoglucosamine mutase: BM528_06055.
Step 3: alpha-D-Glucosamine 1-phosphate <=> N-Acetyl-alpha-D-glucosamine 1-phosphate. Acetyl-CoA + alpha-D-Glucosamine 1-phosphate <=> CoA + N-Acetyl-alpha-D-glucosamine 1-phosphate (R05332, EC 2.3.1.157). Catalysed by bifunctional UDP-N-acetylglucosamine pyrophosphorylase / glucosamine-1-phosphate N-acetyltransferase: BM528_17110.
Step 4: N-Acetyl-alpha-D-glucosamine 1-phosphate <=> UDP-N-acetyl-alpha-D-glucosamine. UTP + N-Acetyl-alpha-D-glucosamine 1-phosphate <=> Diphosphate + UDP-N-acetyl-alpha-D-glucosamine (R00416, EC 2.7.7.23). Catalysed by bifunctional UDP-N-acetylglucosamine pyrophosphorylase / glucosamine-1-phosphate N-acetyltransferase: BM528_17110.
Step 5: UDP-N-acetyl-alpha-D-glucosamine <=> UDP-N-acetyl-3-(1-carboxyvinyl)-D-glucosamine. Phosphoenolpyruvate + UDP-N-acetyl-alpha-D-glucosamine <=> UDP-N-acetyl-3-(1-carboxyvinyl)-D-glucosamine + Orthophosphate (R00660, EC 2.5.1.7). Catalysed by UDP-N-acetylglucosamine 1-carboxyvinyltransferase: BM528_03795.
Step 6: UDP-N-acetyl-3-(1-carboxyvinyl)-D-glucosamine <=> UDP-N-acetylmuramate. UDP-N-acetylmuramate + NAD+ <=> UDP-N-acetyl-3-(1-carboxyvinyl)-D-glucosamine + NADH + H+ (R03191, EC 1.3.1.98). Catalysed by UDP-N-acetylmuramate dehydrogenase: BM528_15770. Alternatively: UDP-N-acetylmuramate + NADP+ <=> UDP-N-acetyl-3-(1-carboxyvinyl)-D-glucosamine + NADPH + H+ (R03192, EC 1.3.1.98). Catalysed by UDP-N-acetylmuramate dehydrogenase: BM528_15770.

## Tryptophan biosynthesis, chorismate => tryptophan (module M00023, complete in this genome)
Step 1: Chorismate <=> Anthranilate. Chorismate + Ammonia <=> Anthranilate + Pyruvate + H2O (R00985, EC 4.1.3.27). Catalysed by anthranilate synthase component I: BM528_07640; anthranilate synthase component II: BM528_02065, BM528_07645. Alternatively: Chorismate + L-Glutamine <=> Anthranilate + Pyruvate + L-Glutamate (R00986, EC 4.1.3.27). Catalysed by anthranilate synthase component I: BM528_07640; anthranilate synthase component II: BM528_02065, BM528_07645.
Step 2: Anthranilate <=> N-(5-Phospho-D-ribosyl)anthranilate. N-(5-Phospho-D-ribosyl)anthranilate + Diphosphate <=> Anthranilate + 5-Phospho-alpha-D-ribose 1-diphosphate (R01073, EC 2.4.2.18). Catalysed by anthranilate phosphoribosyltransferase: BM528_07650.
Step 3: N-(5-Phospho-D-ribosyl)anthranilate <=> 1-(2-Carboxyphenylamino)-1-deoxy-D-ribulose 5-phosphate (R03509, EC 5.3.1.24). Catalysed by indole-3-glycerol phosphate synthase / phosphoribosylanthranilate isomerase: BM528_07655.
Step 4: 1-(2-Carboxyphenylamino)-1-deoxy-D-ribulose 5-phosphate <=> Indoleglycerol phosphate. 1-(2-Carboxyphenylamino)-1-deoxy-D-ribulose 5-phosphate <=> Indoleglycerol phosphate + CO2 + H2O (R03508, EC 4.1.1.48). Catalysed by indole-3-glycerol phosphate synthase / phosphoribosylanthranilate isomerase: BM528_07655.
Step 5: Indoleglycerol phosphate <=> L-Tryptophan. L-Serine + Indoleglycerol phosphate <=> L-Tryptophan + D-Glyceraldehyde 3-phosphate + H2O (R02722, EC 4.2.1.20). Catalysed by tryptophan synthase alpha chain: BM528_07665; tryptophan synthase beta chain: BM528_07660.

## Glyoxylate cycle (module M00012, complete in this genome)
Step 1: Acetyl-CoA + Oxaloacetate <=> Citrate. Reaction R00351 (BM528_10305, BM528_14380), as in step 1 of module M00009.
Step 2: Citrate <=> cis-Aconitate. Reaction R01325 (BM528_04405, BM528_01820), as in step 2 of module M00009.
